Cholesterol metabolism in Acinetobacter baumannii AB 1536 8
Subsystem of AGORA2 Acinetobacter baumannii AB 1536 8, a genome-scale metabolic model of Acinetobacter baumannii AB 1536 8, version 2.01. It holds 3 reactions and 2 genes.

reaction | equation | compartment | EC | gene rule | PMID
DMATT: Dimethylallyltranstransferase | Dimethylallyl diphosphate + Isopentenyl diphosphate => Geranyl diphosphate + Diphosphate | cytosol | 2.5.1.1 | unknown genes and B740_RS0101340 | -
GRTT: Geranyltranstransferase | Geranyl diphosphate + Isopentenyl diphosphate => Farnesyl diphosphate + Diphosphate | cytosol | 2.5.1.10 | unknown gene and B740_RS0101340 and unknown genes | -
FT: Farnesyltranstransferase (Trans, Trans, Cis-Geranylgeranyl Diphosphate-Generating) | Farnesyl diphosphate + Isopentenyl diphosphate => Diphosphate + trans,trans,cis-Geranylgeranyl diphosphate | cytosol | 2.5.1.- | B740_RS0114175 | -